Amino sugar and nucleotide sugar metabolism in Alistipes obesi (metagenomic species pangenome msp_0225)
Subsystem of Gut microbiome atlas model msp_0225, a genome-scale metabolic model of Alistipes obesi (metagenomic species pangenome msp_0225). It holds 20 reactions.
The model file names no subsystems; reactions are grouped by the subsystem or pathway that their identifiers have in BiGG, VMH, KEGG or MetaCyc, so a group may be only a fragment of its pathway.

reaction | equation | compartment | EC | gene rule | PMID
Hexosaminidase | H2O + Chitobiose → 2 N-Acetyl-D-glucosamine | cytosol | 3.2.1.52 | - | -
UDP-N-acetyl-D-glucosamine 4-epimerase | UDP-N-acetylglucosamine ⇌ UDP-N-acetyl-D-galactosamine | cytosol | 5.1.3.7 | - | -
rxn04703 | H2O + 2 NAD + UDP-N-acetyl-D-galactosamine → 2 NADH + 3 H+ + UDP-N-acetyl-D-galactosaminuronic acid | cytosol | 1.1.1.- | - | -
UDP-N-acetyl-D-glucosamine 2-epimerase | UDP-N-acetylglucosamine ⇌ UDP-N-acetyl-D-mannosamine | cytosol | 5.1.3.14 | - | -
rxn01953 | H2O + UDP-N-acetyl-D-mannosamine → UDP + N-Acetyl-D-mannosamine | cytosol | 3.1.4.-, 5.1.3.14 | - | -
UDP-N-acetyl-D-mannosamine:NAD+ 1-oxidoreductase | H2O + 2 NAD + UDP-N-acetyl-D-mannosamine → 2 NADH + 3 H+ + UDP-N-acetyl-D-mannosaminouronate | cytosol | 1.1.1.- | - | -
Phosphoenolpyruvate:UDP-N-acetyl-D-glucosamine | UDP-N-acetylglucosamine + Phosphoenolpyruvate ⇌ Phosphate + H+ + UDP-N-acetylglucosamine enolpyruvate | cytosol | 2.5.1.7 | - | -
UDP-N-acetylmuramate:NADP+ oxidoreductase | NADH + H+ + UDP-N-acetylglucosamine enolpyruvate → NAD + UDP-MurNAc | cytosol | 1.1.1.158 | - | -
UDP-N-acetylmuramate:NADP+ oxidoreductase | NADPH + H+ + UDP-N-acetylglucosamine enolpyruvate → NADP + UDP-MurNAc | cytosol | 1.1.1.158 | - | -
CTP:N-acylneuraminate cytidylyltransferase | CTP + Neu5Ac → PPi + CMP-N-acetylneuraminate | cytosol | 2.7.7.43 | - | -
D-Glucosamine 1-phosphate 1,6-phosphomutase | D-Glucosamine1-phosphate ⇌ D-Glucosamine phosphate | cytosol | 5.4.2.10, 5.4.2.2 | - | -
D-Glucosamine-6-phosphate ketol-isomerase(deaminating) | H2O + D-Glucosamine phosphate ⇌ NH3 + D-fructose-6-phosphate | cytosol | 3.5.99.6 | - | -
CTP:N-acylneuraminate cytidylyltransferase | CTP + NeuNGc → PPi + CMP-NeuNGc | cytosol | 2.7.7.43 | - | -
Acetyl-CoA:D-glucosamine-1-phosphate N-acetyltransferase | Acetyl-CoA + D-Glucosamine1-phosphate → CoA + H+ + N-Acetyl-D-glucosamine1-phosphate | cytosol | 2.3.1.157, 2.3.1.4 | - | -
rxn07474 | 2-Oxoglutarate + UDP-L-Ara4N → L-Glutamate + UDP-L-Ara4O | cytosol | 2.6.1.- | - | -
rxn07476 | Undecaprenylphosphate + UDP-L-Ara4FN ⇌ UDP + Undecaprenyl phosphate alpha-L-Ara4FN | cytosol | 2.7.8.- | - | -
Protein-N(pai)-phosphohistidine:sugar N(pai)-phosphotransferase | N-Acetylmuramate + Protein N-pros-phosphohistidine ⇌ Protein histidine + MurNAc 6-phosphate | cytosol | 2.7.1.69 | - | -
N-acetylmuramate 6-phosphate hydrolase | H2O + MurNAc 6-phosphate → D-Lactate + N-Acetyl-D-glucosamine 6-phosphate | cytosol | 4.2.1.126 | - | -
N-Acetyl-D-glucosamine-6-phosphate amidohydrolase | H2O + N-Acetyl-D-glucosamine 6-phosphate → Acetate + D-Glucosamine phosphate | cytosol | 3.5.1.25 | - | -
N-Acetyl-D-glucosamine 6-phosphate 2-epimerase | N-Acetyl-D-glucosamine 6-phosphate ⇌ N-Acetylmannosamine 6-phosphate | cytosol | 5.1.3.9 | - | -